Path2Models BMID000000141006: Propanoate metabolism
Organism: Escherichia coli O157:H7 str. EDL933
20 reactions and 28 genes.
The model assigns no subsystems; reactions are grouped by the KEGG pathway of their KEGG reaction, so a group may be only a fragment of its pathway. Arrows are two-way because the pipeline did not curate directions.

1. Acetyl-CoA:acetyl-CoA C-acetyltransferase (MNXR341_i), EC 2.3.1.16, 2.3.1.9
   CoA + acetoacetyl-CoA(4-) <-> 2 acetyl-CoA(4-)  (intracellular)
   Genes: Z4164

2. Acetyl-CoA:carbon-dioxide ligase (ADP-forming) (MNXR358_i), EC 6.4.1.2
   H(+) + malonyl-CoA(5-) + ADP + phosphate <-> acetyl-CoA(4-) + ATP + bicarbonate  (intracellular)
   Genes: Z0197 or Z3578 or Z4615 or Z4616

3. 3-Hydroxypropionyl-CoA hydro-lyase (MNXR4458_i), EC 4.2.1.116, 4.2.1.17
   H2O + acryloyl-CoA(4-) <-> 3-hydroxypropanoyl-CoA(4-)  (intracellular)
   Genes: Z3604 or Z5367

4. beta-alanine:2-oxoglutarate aminotransferase (MNXR32735_i), EC 2.6.1.19, 2.6.1.55
   3-oxopropanoate + L-glutamate <-> beta-alanine zwitterion + 2-oxoglutarate  (intracellular)
   Genes: Z2486 or Z3960

5. L-Alanine:3-oxopropanoate aminotransferase (MNXR738_i), EC 2.6.1.18
   3-oxopropanoate + L-alanine zwitterion <-> beta-alanine zwitterion + pyruvate  (intracellular)
   Genes: Z2486 or Z3960

6. (2S,3R)-3-hydroxybutane-1,2,3-tricarboxylate pyruvate-lyase (succinate-forming) (MNXR3442_i), EC 4.1.3.30
   pyruvate + succinate(2-) <-> (2S,3R)-3-hydroxybutane-1,2,3-tricarboxylate  (intracellular)
   Genes: Z0427

7. (2S,3R)-3-Hydroxybutane-1,2,3-tricarboxylate hydro-lyase (MNXR3548_i), EC 4.2.1.99
   (2S,3R)-3-hydroxybutane-1,2,3-tricarboxylate <-> (Z)-but-2-ene-1,2,3-tricarboxylate + H2O  (intracellular)
   Genes: Z0128

8. 2-Hydroxybutane-1,2,3-tricarboxylate hydro-lyase (MNXR3440_i), EC 4.2.1.79
   (2R,3S)-2-methylcitrate <-> (Z)-but-2-ene-1,2,3-tricarboxylate + H2O  (intracellular)
   Genes: Z0429

9. glycerone-phosphate phosphate-lyase (methylglyoxal-forming) (MNXR3520_i), EC 4.2.3.3
   methylglyoxal + phosphate <-> glycerone phosphate  (intracellular)
   Genes: Z1314

10. Propane-1,2-diol:NAD+ oxidoreductase (MNXR15004_i), EC 1.1.1.77
   H(+) + NADH(2-) + (S)-lactaldehyde <-> propane-1,2-diol + NAD(+)  (intracellular)
   Genes: Z4116

11. ATP:propanoate phosphotransferase (MNXR4375_i), EC 2.7.2.1, 2.7.2.15
   ATP + propionate <-> propanoyl phosphate + ADP  (intracellular)
   Genes: Z4467 or Z3558

12. propanoyl-CoA:phosphate propanoyltransferase (MNXR4501_i), EC 2.3.1.8, 2.3.1.n10
   CoA + propanoyl phosphate <-> propionyl-CoA(4-) + phosphate  (intracellular)
   Genes: Z3559

13. propanoyl-CoA:formate C-propanoyltransferase (MNXR3938_i), EC 2.3.1.54
   formate + propionyl-CoA(4-) <-> CoA + 2-oxobutanoate  (intracellular)
   Genes: Z1046m or Z1248 or Z4466 or Z5507

14. (S)-methylmalonyl-CoA carboxy-lyase (propanoyl-CoA-forming) (MNXR3600_i), EC 4.1.1.41
   H(+) + (S)-methylmalonyl-CoA(5-) <-> CO(2) + propionyl-CoA(4-)  (intracellular)
   Genes: Z4256

15. Propionyladenylate:CoA propionyltransferase (MNXR5630_i), EC 6.2.1.1, 6.2.1.17
   H(+) + AMP + propionyl-CoA(4-) <-> CoA + propanoyl-AMP(1-)  (intracellular)
   Genes: Z0430 or Z5668

16. ATP:propanoate adenylyltransferase (MNXR5887_i), EC 2.8.3.1, 6.2.1.1, 6.2.1.17
   H(+) + ATP + propionate <-> diphosphate(3-) + propanoyl-AMP(1-)  (intracellular)
   Genes: Z0430 or Z5668

17. propanoyl-CoA:oxaloacetate C-propanoyltransferase (thioester-hydrolysing, 1-carboxyethyl-forming) (MNXR3444_i), EC 2.3.3.5, 4.1.3.31
   H2O + oxaloacetate + propionyl-CoA(4-) <-> H(+) + (2R,3S)-2-methylcitrate + CoA  (intracellular)
   Genes: Z0428

18. Succinate:CoA ligase (ADP-forming) (MNXR4958_i), EC 6.2.1.4, 6.2.1.5
   ADP + phosphate + succinyl-CoA(5-) <-> CoA + succinate(2-) + ATP  (intracellular)
   Genes: Z0882 or Z0883

19. Succinate:CoA ligase (GDP-forming) (MNXR55927_i), EC 6.2.1.4
   H(+) + CoA + succinate(2-) + GTP <-> GDP(2-) + phosphate + succinyl-CoA(5-)  (intracellular)
   Genes: Z0882 or Z0883

20. (R)-Methylmalonyl-CoA CoA-carbonylmutase (MNXR3604_i), EC 5.4.99.2
   succinyl-CoA(5-) <-> (R)-methylmalonyl-CoA(5-)  (intracellular)
   Genes: Z4254